Path2Models BMID000000142653: genome-scale metabolic model of Mycobacterium tuberculosis H37Rv
Generated automatically from KEGG and MetaCyc with the SuBliMinaL Toolbox for the Path2Models project (PMID 24180668). The file also holds 1013 placeholder transport steps without genes, one for each metabolite, which are not listed.

The model has 959 reactions, 1969 metabolites and 650 genes. Metabolites by compartment: intracellular 969, extracellular 967, biomass 33.
The model assigns no subsystems; reactions are grouped by the KEGG pathway of their KEGG reaction, so a group may be only a fragment of its pathway. Arrows are two-way because the pipeline did not curate directions.

Subsystems (reactions, genes):
- Purine metabolism: 74, 61
- Fatty acid biosynthesis: 47, 13
- Porphyrin and chlorophyll metabolism: 45, 30
- Pyrimidine metabolism: 41, 42
- Pyruvate metabolism: 38, 58
- Glycolysis / Gluconeogenesis: 37, 42
- Arginine and proline metabolism: 36, 34
- Carbon fixation pathways in prokaryotes: 30, 90
- Alanine, aspartate and glutamate metabolism: 30, 27
- Phenylalanine, tyrosine and tryptophan biosynthesis: 29, 20
- Methane metabolism: 28, 40
- Amino sugar and nucleotide sugar metabolism: 28, 28
- Cysteine and methionine metabolism: 28, 27
- Citrate cycle (TCA cycle): 26, 40
- Starch and sucrose metabolism: 26, 27
- Fatty acid degradation: 25, 42
- Glycine, serine and threonine metabolism: 24, 32
- Valine, leucine and isoleucine biosynthesis: 24, 14
- Valine, leucine and isoleucine degradation: 22, 55
- One carbon pool by folate: 22, 15
- Aminoacyl-tRNA biosynthesis: 22, 24
- Folate biosynthesis: 21, 18
- Reactions with no subsystem: 20, 52
- Carbon fixation in photosynthetic organisms: 19, 16
- Pentose phosphate pathway: 19, 18
- Propanoate metabolism: 19, 48
- Tyrosine metabolism: 19, 10
- Pantothenate and CoA biosynthesis: 19, 20
- Nicotinate and nicotinamide metabolism: 18, 16
- Glyoxylate and dicarboxylate metabolism: 17, 38
- Terpenoid backbone biosynthesis: 17, 26
- Butanoate metabolism: 16, 65
- Glycerophospholipid metabolism: 16, 20
- Nitrogen metabolism: 15, 19
- Lysine biosynthesis: 15, 13
- Glutathione metabolism: 14, 14
- Fatty acid elongation: 14, 36
- Peptidoglycan biosynthesis: 14, 10
- Fructose and mannose metabolism: 13, 13
- Galactose metabolism: 13, 13
- Sulfur metabolism: 13, 12
- Biosynthesis of unsaturated fatty acids: 12, 11
- Ubiquinone and other terpenoid-quinone biosynthesis: 12, 11
- Phenylalanine metabolism: 12, 39
- Tryptophan metabolism: 11, 44
- Histidine metabolism: 11, 13
- Cyanoamino acid metabolism: 10, 8
- Chlorocyclohexane and chlorobenzene degradation: 10, 5
- Riboflavin metabolism: 10, 7
- Thiamine metabolism: 9, 9
- Biotin metabolism: 9, 10
- Inositol phosphate metabolism: 8, 9
- Taurine and hypotaurine metabolism: 8, 11
- beta-Alanine metabolism: 8, 29
- Selenocompound metabolism: 8, 9
- Streptomycin biosynthesis: 8, 10
- Vitamin B6 metabolism: 8, 5
- Limonene and pinene degradation: 8, 25
- Steroid degradation: 8, 11
- Benzoate degradation: 7, 40
- Geraniol degradation: 7, 24
- D-Glutamine and D-glutamate metabolism: 6, 10
- Lipopolysaccharide biosynthesis: 6, 4
- Lysine degradation: 5, 37
- Aminobenzoate degradation: 5, 30
- Glycerolipid metabolism: 5, 5
- C5-Branched dibasic acid metabolism: 5, 10
- Xylene degradation: 5, 4
- Chloroalkane and chloroalkene degradation: 5, 6
- Pentose and glucuronate interconversions: 4, 4
- Polyketide sugar unit biosynthesis: 4, 5
- Lipoic acid metabolism: 4, 2
- Phenylpropanoid biosynthesis: 4, 2
- Glucosinolate biosynthesis: 3, 2
- Isoquinoline alkaloid biosynthesis: 3, 4
- Dioxin degradation: 3, 4
- Tropane, piperidine and pyridine alkaloid biosynthesis: 3, 4
- Ether lipid metabolism: 3, 6
- Carotenoid biosynthesis: 3, 1
- Synthesis and degradation of ketone bodies: 2, 12
- Steroid biosynthesis: 2, 1
- Biosynthesis of siderophore group nonribosomal peptides: 2, 2
- Novobiocin biosynthesis: 2, 4
- Styrene degradation: 2, 5
- Caprolactam degradation: 2, 25
- Fluorobenzoate degradation: 2, 2
- D-Alanine metabolism: 2, 2
- Toluene degradation: 2, 2
- Naphthalene degradation: 2, 3
- Nitrotoluene degradation: 2, 4
- Primary bile acid biosynthesis: 2, 2
- Retinol metabolism: 2, 3
- Ascorbate and aldarate metabolism: 1, 1
- Atrazine degradation: 1, 3
- Betalain biosynthesis: 1, 1
- Benzoxazinoid biosynthesis: 1, 1
- Butirosin and neomycin biosynthesis: 1, 1
- Biosynthesis of vancomycin group antibiotics: 1, 2
- Tetracycline biosynthesis: 1, 3
- Aflatoxin biosynthesis: 1, 3
- Arachidonic acid metabolism: 1, 2
- Linoleic acid metabolism: 1, 1
- Zeatin biosynthesis: 1, 1
- Caffeine metabolism: 1, 1
- Steroid hormone biosynthesis: 1, 1
- Biosynthesis of ansamycins: 1, 1

Biomass reaction BIOMASS_REACTION: glycine + L-tyrosine zwitterion + L-aspartate(1-) + L-lysinium(1+) + L-threonine zwitterion + L-isoleucine zwitterion + L-leucine zwitterion + L-valine zwitterion + L-argininium(1+) + L-asparagine zwitterion + glutamate(1-) + L-glutamine zwitterion + L-proline + L-histidine zwitterion + L-alanine zwitterion + L-serine + L-cysteine zwitterion + L-methionine zwitterion + L-phenylalanine + L-tryptophan zwitterion + AMP + GMP(3-) + CMP + UMP(2-) + dAMP + dGMP(2-) + dCMP(2-) + dTMP + glycogen + ATP => ADP + phosphate + biomass